A KEGG organism pathway
Organism: Enterococcus faecalis DENG1 (Prokaryotes > Bacteria > Bacilli > Enterococcus)
Projected from a reference pathway through KEGG orthologs, so not all of it need apply to this organism.

[Genes]
- mfd (DENG_00236): Transcription-repair coupling factor [K03723; EC 5.6.2.4]
- uvrA (DENG_00816): Excinuclease ABC, subunit A [K03701]
- uvrB (DENG_00815): UvrABC system protein B [K03702]
- uvrC (DENG_01568): UvrABC system protein C [K03703]
- uvrC (DENG_01929): Endo/excinuclease amino terminal domain protein [K03703]
- uvrD (DENG_00770): ATP-dependent DNA helicase PcrA [K03657; EC 5.6.2.4]
- uvrD (DENG_00988): Helicase [K03657; EC 5.6.2.4]
- polA (DENG_00926): DNA polymerase [K02335; EC 2.7.7.7]
- ligA (DENG_00771): DNA ligase [K01972; EC 6.5.1.2]
- DENG_01304: Helicase, putative [K10844; EC 5.6.2.3]

The pathway described above: Nucleotide excision repair - Enterococcus faecalis DENG1
KEGG pathway efn03420
Class: Genetic Information Processing > Replication and repair
